EMBL GEMs Bacteroides pyogenes JCM 10003: Transport
Organism: Bacteroides pyogenes JCM 10003
50 reactions and 20 genes.
The model file names no subsystems; reactions are grouped by the subsystem or pathway that their identifiers have in BiGG, VMH, KEGG or MetaCyc, so a group may be only a fragment of its pathway.

- H+ [extracellular space] + 2-Phosphoglycolate [extracellular space] <=> 2-Phosphoglycolate [cytosol] + H+ [cytosol]. 2 Phosphoglycolate transport inout via proton symport, no gene assigned.
- 4-Hydroxy-L-threonine [extracellular space] <=> 4-Hydroxy-L-threonine [periplasm]. 4-hydroxy-L-threonine transport, no gene assigned.
- Adenosine [extracellular space] + H+ [extracellular space] => Adenosine [cytosol] + H+ [cytosol]. Adenosine transport in via proton symport, encoded by WP_021646580.1.
- L-Arabinose [extracellular space] + H+ [extracellular space] <=> L-Arabinose [cytosol] + H+ [cytosol]. L-arabinose transport via proton symport, encoded by WP_034542352.1.
- ATP [cytosol] + Calcium [cytosol] + H2O [cytosol] => ADP [cytosol] + H+ [cytosol] + Phosphate [cytosol] + Calcium [extracellular space]. Calcium efflux  via ABC system (EC 3.6.3, 3.6.3.8), encoded by WP_021645195.1.
- Cadmium [cytosol] + H+ [extracellular space] + Potassium [extracellular space] => H+ [cytosol] + Potassium [cytosol] + Cadmium [extracellular space]. Cadminum transport out via antiport, encoded by WP_021644773.1.
- ATP [cytosol] + H2O [cytosol] + Choline sulfate [extracellular space] => ADP [cytosol] + H+ [cytosol] + Phosphate [cytosol] + Choline sulfate [cytosol]. Choline sulfate transport in via ABC system, no gene assigned.
- ATP [cytosol] + Cu2+ [cytosol] + H2O [cytosol] => ADP [cytosol] + H+ [cytosol] + Phosphate [cytosol] + Cu2+ [extracellular space]. Copper export via ATPase (EC 3.6.3.4), encoded by WP_034542364.1.
- ATP [cytosol] + H2O [cytosol] + L-Cysteine [extracellular space] => ADP [cytosol] + L-Cysteine [cytosol] + H+ [cytosol] + Phosphate [cytosol]. L-cysteine transport via ABC system (EC 3.6.3.21), no gene assigned.
- Cytidine [extracellular space] + H+ [extracellular space] => Cytidine [cytosol] + H+ [cytosol]. Cytidine transport in via proton symport, encoded by WP_021646580.1.
- Dodecanoate (n-C12:0) [periplasm] + H+ [periplasm] => Dodecanoate (n-C12:0) [cytosol] + H+ [cytosol]. Dodecanoate transport via proton symport, no gene assigned.
- Dihydroxyacetone [extracellular space] <=> Dihydroxyacetone [cytosol]. Dihydroxyacetone transport via facilitated diffusion, no gene assigned.
- ATP [cytosol] + H2O [cytosol] + Fe2+ [extracellular space] => ADP [cytosol] + Fe2+ [cytosol] + H+ [cytosol] + Phosphate [cytosol]. Iron (II) transport via ABC system, encoded by WP_034542560.1 or WP_034543207.1.
- ATP [cytosol] + H2O [cytosol] + 2 Citrate [extracellular space] + Fe3+ [extracellular space] => ADP [cytosol] + 2 Citrate [cytosol] + Fe3+ [cytosol] + H+ [cytosol] + Phosphate [cytosol]. Iron  III  dicitrate transport via ABC system, encoded by WP_034543810.1.
- H+ [extracellular space] + Folate [extracellular space] <=> H+ [cytosol] + Folate [cytosol]. Folate transport via proton simport, no gene assigned.
- Fumarate [extracellular space] + H+ [extracellular space] <=> Fumarate [cytosol] + H+ [cytosol]. Fumarate reversible transport via symport, no gene assigned.
- D-Galactose [extracellular space] + H+ [extracellular space] => D-Galactose [cytosol] + H+ [cytosol]. D galactose transport in via proton symport, encoded by ACZ48H_RS02955 or WP_034542352.1.
- Phosphoenolpyruvate [cytosol] + Galactitol [extracellular space] => Galactitol 1-phosphate [cytosol] + Pyruvate [cytosol]. Galactitol transport via PEP:Pyr PTS, no gene assigned.
- D-Gluconate [extracellular space] + H+ [extracellular space] <=> D-Gluconate [cytosol] + H+ [cytosol]. D-gluconate transport via proton symport, reversible, encoded by WP_021645620.1.
- D-Glucuronate [extracellular space] + H+ [extracellular space] <=> D-Glucuronate [cytosol] + H+ [cytosol]. D-glucuronate transport via proton symport, reversible, no gene assigned.
- ATP [cytosol] + H2O [cytosol] + L-Glutamine [extracellular space] => ADP [cytosol] + L-Glutamine [cytosol] + H+ [cytosol] + Phosphate [cytosol]. L-glutamine transport via ABC system (EC 3.6.3.21), no gene assigned.
- L-Glutamate [extracellular space] + H+ [extracellular space] <=> L-Glutamate [cytosol] + H+ [cytosol]. L glutamate transport via proton symport  reversible, encoded by WP_021644713.1.
- Glycerol [extracellular space] => Glycerol [cytosol]. Glycerol transport via uniport (facilitated diffusion), encoded by WP_021645774.1.
- H+ [periplasm] + Hexadecanoate (n-C16:0) [periplasm] => H+ [cytosol] + Hexadecanoate (n-C16:0) [cytosol]. Hexadecanoate transport via proton symport, no gene assigned.
- H+ [extracellular space] + L-Histidine [extracellular space] <=> H+ [cytosol] + L-Histidine [cytosol]. L histidine reversible transport via proton symport, no gene assigned.
- H+ [extracellular space] + Inosine [extracellular space] => H+ [cytosol] + Inosine [cytosol]. Inosine transport in via proton symport, encoded by WP_021646580.1.
- H+ [extracellular space] + Myo-Inositol [extracellular space] <=> H+ [cytosol] + Myo-Inositol [cytosol]. Inositol transport in via proton symport, no gene assigned.
- Potassium [extracellular space] => Potassium [cytosol]. Potassium transport via uniport (facilitated diffusion), encoded by WP_034543684.1.
- ATP [cytosol] + H2O [cytosol] + Maltoheptaose [extracellular space] => ADP [cytosol] + H+ [cytosol] + Maltoheptaose [cytosol] + Phosphate [cytosol]. MALTHPabc, no gene assigned.
- H+ [extracellular space] + D-Mannose 6-phosphate [extracellular space] <=> H+ [cytosol] + D-Mannose 6-phosphate [cytosol]. MAN6P transport inout via proton symport, no gene assigned.
- ATP [cytosol] + H2O [cytosol] + L-Methionine [extracellular space] => ADP [cytosol] + H+ [cytosol] + L-Methionine [cytosol] + Phosphate [cytosol]. L-methionine transport via ABC system, no gene assigned.
- ATP [cytosol] + H2O [cytosol] + Mn2+ [extracellular space] => ADP [cytosol] + H+ [cytosol] + Mn2+ [cytosol] + Phosphate [cytosol]. Manganese transport via ABC system (EC 3.6.3.35), encoded by WP_034542206.1 and WP_034542207.1 and WP_034542899.1.
- H+ [extracellular space] + Mn2+ [extracellular space] => H+ [cytosol] + Mn2+ [cytosol]. Manganese transport in via proton symport, encoded by WP_034542479.1.
- ATP [cytosol] + H2O [cytosol] + Nickel [extracellular space] => ADP [cytosol] + H+ [cytosol] + Nickel [cytosol] + Phosphate [cytosol]. Nickel transport via ABC system (EC 3.6.3.24), no gene assigned.
- H+ [periplasm] + Octadecanoate (n-C18:0) [periplasm] => H+ [cytosol] + Octadecanoate (n-C18:0) [cytosol]. Octadecanoate transport via proton symport, no gene assigned.
- H+ [periplasm] + Octadecenoate (n-C18:1) [periplasm] => H+ [cytosol] + Octadecenoate (n-C18:1) [cytosol]. Octadecenoate transport via proton symport, no gene assigned.
- H+ [extracellular space] + Phenylacetic acid [extracellular space] <=> H+ [cytosol] + Phenylacetic acid [cytosol]. PACt2r, no gene assigned.
- H+ [extracellular space] + L-Phenylalanine [extracellular space] <=> H+ [cytosol] + L-Phenylalanine [cytosol]. L phenylalanine reversible transport via proton symport, no gene assigned.
- 3 Sodium [extracellular space] + Phosphate [extracellular space] => 3 Sodium [cytosol] + Phosphate [cytosol]. Phosphate transport in/out via three Na+ symporter, encoded by WP_021645191.1.
- ATP [cytosol] + H2O [cytosol] + L-Rhamnose [extracellular space] => ADP [cytosol] + H+ [cytosol] + Phosphate [cytosol] + L-Rhamnose [cytosol]. L-rhamnose transport (ATP-dependent), no gene assigned.
- H+ [extracellular space] + Sulfate [extracellular space] => H+ [cytosol] + Sulfate [cytosol]. Sulfate transport in via proton symport, encoded by WP_021646665.1.
- Sulfur [extracellular space] <=> Sulfur [cytosol]. Sulfur diffusion, spontaneous (no gene).
- Succinate [cytosol] + L-tartrate [extracellular space] <=> L-tartrate [cytosol] + Succinate [extracellular space]. Tartrate/succinate antiporter, no gene assigned.
- H+ [extracellular space] + Thymidine [extracellular space] => H+ [cytosol] + Thymidine [cytosol]. Thymidine transport in via proton symport, encoded by WP_021646580.1.
- H+ [extracellular space] + Tetradecanoate (n-C14:0) [extracellular space] => H+ [cytosol] + Tetradecanoate (n-C14:0) [cytosol]. Tetradecanoate transport via proton symport, no gene assigned.
- H+ [periplasm] + Tetradecanoate (n-C14:0) [periplasm] => H+ [cytosol] + Tetradecanoate (n-C14:0) [cytosol]. Tetradecanoate transport via proton symport, no gene assigned.
- H+ [extracellular space] + Xanthine [extracellular space] => H+ [cytosol] + Xanthine [cytosol]. Xanthine transport in via proton symport, encoded by WP_021645033.1.
- H+ [extracellular space] + D-Xylose [extracellular space] => H+ [cytosol] + D-Xylose [cytosol]. D-xylose transport in via proton symport, encoded by WP_034542352.1.
- Zinc [cytosol] + H+ [extracellular space] + Potassium [extracellular space] => H+ [cytosol] + Potassium [cytosol] + Zinc [extracellular space]. Zinc transport out via antiport, encoded by WP_021644773.1.
- ATP [cytosol] + H2O [cytosol] + Zinc [extracellular space] => ADP [cytosol] + H+ [cytosol] + Phosphate [cytosol] + Zinc [cytosol]. Zinc transport via ABC system (EC 3.6.3.5), encoded by WP_034542206.1 and WP_034542207.1 and WP_034542899.1.